One subsystem of NP_bin_27_pep (JianfengLiu1/Biohydrogen_GEMs_iMeta), a genome-scale metabolic model of an organism or community that the file does not name: 7 reactions and 3 genes.
The model file names no subsystems; reactions are grouped by the subsystem or pathway that their identifiers have in BiGG, VMH, KEGG or MetaCyc, so a group may be only a fragment of its pathway.

1. Hydrogen sulfide oxidation
   Hydrogen sulfide + 2 O2 -> 2 H+ + Sulfate  (cytosol)
   Genes: none (spontaneous)

2. Ammonia reversible transport (periplasm)
   Ammonium [periplasm] <-> Ammonium [cytosol]
   Genes: none (spontaneous)

3. O2 transport via diffusion (periplasm)
   O2 [periplasm] <-> O2 [cytosol]
   Genes: none (spontaneous)

4. Potassium transport in via proton symport (periplasm)
   H+ [periplasm] + Potassium [periplasm] -> H+ [cytosol] + Potassium [cytosol]
   Genes: NP_bin_27_GM000795

5. Potassium transport out via proton antiport (periplasm)
   H+ [periplasm] + Potassium [cytosol] -> H+ [cytosol] + Potassium [periplasm]
   Genes: NP_bin_27_GM001482

6. Magnesium (Mg+2) transport in/out via proton antiport (periplasm)
   2 H+ [periplasm] + Magnesium [cytosol] -> 2 H+ [cytosol] + Magnesium [periplasm]

7. Magnesium (Mg+2) ABC transporter (ubtake, periplasm), EC 3.6.3.2
   ATP [cytosol] + H2O [cytosol] + Magnesium [periplasm] -> ADP [cytosol] + H+ [cytosol] + Magnesium [cytosol] + Phosphate [cytosol]
   Genes: NP_bin_27_GM001864

Subsystem: Inorganic Ion Transport and Metabolism